Fischerella-sp-NIES-3754 (paromita98/RECONSTRUCTION-OF-GENOME-SCALE-METABOLIC-MODEL): PYR-TO-BUT-NADPH
Organism: an organism or community that the file does not name
3 reactions.

reaction | equation | compartment | EC | gene rule | PMID
(S)-3-Hydroxybutanoyl-CoA:NADP+ oxidoreductase | H+ + NADPH + Acetoacetyl-CoA -> NADP + (S)-3-Hydroxybutyryl-CoA | cytosol | 1.1.1.157 | - | -
(S)-3-Hydroxybutanoyl-CoA:NADP+ oxidoreductase | 2 H+ + NADPH + Acetoacetyl-CoA -> NADP + 3-Hydroxybutanoyl-CoA | cytosol | 1.1.1.157 | - | -
(S)-3-hydroxyacyl-CoA:NAD+ oxidoreductase | H+ + NADH + 3-Oxoadipyl-CoA -> NAD + (3S)-3-Hydroxyadipyl-CoA | cytosol | 1.1.1.35 | - | -